Pentose phosphate pathway in Lactiplantibacillus plantarum
Subsystem of Lactobacillus plantarum strain NRCC1 (Tjmoutinho/Lactobacillus), a genome-scale metabolic model of Lactiplantibacillus plantarum. It holds 13 reactions and 20 genes.
The model file names no subsystems; reactions are grouped by the subsystem or pathway that their identifiers have in BiGG, VMH, KEGG or MetaCyc, so a group may be only a fragment of its pathway.

1. ATP:D-ribose 5-phosphotransferase (rxn00772_c), EC 2.7.1.15
   ATP + D-Ribose <-> ADP + H+ + ribose-5-phosphate  (cytosol)
   Genes: 1590_._263_._peg_._1856 or 1590_._263_._peg_._2985

2. ATP:D-ribose-5-phosphate diphosphotransferase (rxn00770_c), EC 2.7.6.1
   ATP + ribose-5-phosphate <-> AMP + H+ + PRPP  (cytosol)
   Genes: 1590_._263_._peg_._1783 or 1590_._263_._peg_._416

3. Sedoheptulose-7-phosphate:D-glyceraldehyde-3-phosphate glycolaldehyde transferase (rxn01200_c), EC 2.2.1.1
   Glyceraldehyde3-phosphate + Sedoheptulose7-phosphate <-> ribose-5-phosphate + D-Xylulose5-phosphate  (cytosol)
   Genes: 1590_._263_._peg_._2886 or 1590_._263_._peg_._882

4. D-Ribose 1,5-phosphomutase (rxn00778_c), EC 5.4.2.2, 5.4.2.7
   Ribose 1-phosphate <-> ribose-5-phosphate  (cytosol)
   Genes: 1590_._263_._peg_._25 or 1590_._263_._peg_._55

5. D-Ribulose-5-phosphate 3-epimerase (rxn01116_c), EC 5.1.3.1
   D-Ribulose5-phosphate <-> D-Xylulose5-phosphate  (cytosol)
   Genes: 1590_._263_._peg_._1307

6. D-Xylulose 5-phosphate D-glyceraldehyde-3-phosphate-lyase (adding phosphate; acetyl-phosphate-forming) (rxn01187_c), EC 4.1.2.22, 4.1.2.9
   Phosphate + D-Xylulose5-phosphate -> H2O + Glyceraldehyde3-phosphate + Acetylphosphate  (cytosol)
   Genes: 1590_._263_._peg_._2155 or 1590_._263_._peg_._2898

7. sedoheptulose-7-phosphate:D-glyceraldehyde-3-phosphate glyceronetransferase (rxn01333_c), EC 2.2.1.2
   Glyceraldehyde3-phosphate + Sedoheptulose7-phosphate <-> D-fructose-6-phosphate + D-Erythrose4-phosphate  (cytosol)
   Genes: 1590_._263_._peg_._2107 or 1590_._263_._peg_._2887 or 1590_._263_._peg_._2949

8. ATP:2-dehydro-3-deoxy-D-gluconate 6-phosphotransferase (rxn01123_c), EC 2.7.1.178, 2.7.1.45
   ATP + 2-keto-3-deoxygluconate <-> ADP + H+ + 2-Keto-3-deoxy-6-phosphogluconate  (cytosol)
   Genes: 1590_._263_._peg_._95

9. Deoxyribokinase (rxn01987_c), EC 2.7.1.15
   ADP + H+ + deoxyribose-5-phosphate <-> ATP + Thyminose  (cytosol)
   Genes: 1590_._263_._peg_._1856 or 1590_._263_._peg_._2985

10. ATP:D-Gluconate 6-phosphotransferase (rxn01275_c), EC 2.7.1.12
   ATP + GLCN <-> ADP + H+ + 6-Phospho-D-gluconate  (cytosol)
   Genes: 1590_._263_._peg_._981 or 1590_._263_._peg_._981

11. 6-Phospho-D-gluconate:NADP+ 2-oxidoreductase (decarboxylating) (rxn01115_c), EC 1.1.1.351, 1.1.1.44
   NADP + 6-Phospho-D-gluconate -> NADPH + CO2 + D-Ribulose5-phosphate  (cytosol)
   Genes: 1590_._263_._peg_._1233 or 1590_._263_._peg_._982

12. beta-D-Glucose-6-phosphate:NADP+ 1-oxoreductase (rxn01975_c), EC 1.1.1.49
   NADP + beta-D-Glucose 6-phosphate <-> NADPH + H+ + 6-phospho-D-glucono-1-5-lactone  (cytosol)
   Genes: 1590_._263_._peg_._2173

13. 6-Phospho-D-glucono-1,5-lactone lactonohydrolase (rxn01476_c), EC 3.1.1.31
   H2O + 6-phospho-D-glucono-1-5-lactone -> H+ + 6-Phospho-D-gluconate  (cytosol)
   Genes: 1590_._263_._peg_._1825